Metabolic pathways - Corynebacterium wankanglinii (part 2 of 3)
KEGG pathway cwk01100
Organism: Corynebacterium wankanglinii (Prokaryotes > Bacteria > Actinomycetota > Corynebacterium)
Derived from the reference map by orthology, which does not show that the pathway is active here.

Ornithine biosynthesis, glutamate => ornithine (module M00028, partly present)
5. N-Acetylornithine <=> L-Ornithine. N-Acetylornithine + L-Glutamate <=> L-Ornithine + N-Acetyl-L-glutamate (R02282, EC 2.3.1.35). Catalysed by glutamate N-acetyltransferase / amino-acid N-acetyltransferase: argJ.

NAD biosynthesis, aspartate => quinolinate => NAD (module M00115, partly present)
1. L-Aspartate <=> Iminoaspartate. Reaction R00481 or R07410 or R07407. No gene is listed for this step.
2. Iminoaspartate <=> Quinolinate. Quinolinate + 2 H2O + Orthophosphate <=> Iminoaspartate + Glycerone phosphate (R04292, EC 2.5.1.72). Catalysed by quinolinate synthase: nadA (IA203_05655).
3. Quinolinate <=> Nicotinate D-ribonucleotide. Nicotinate D-ribonucleotide + Diphosphate + CO2 <=> Quinolinate + 5-Phospho-alpha-D-ribose 1-diphosphate (R03348, EC 2.4.2.19). Catalysed by nicotinate-nucleotide pyrophosphorylase (carboxylating): IA203_05650.
4. Nicotinate D-ribonucleotide <=> Deamino-NAD+. ATP + Nicotinate D-ribonucleotide <=> Diphosphate + Deamino-NAD+ (R03005, EC 2.7.7.18). Catalysed by nicotinate-nucleotide adenylyltransferase: IA203_09260.
5. Deamino-NAD+ <=> NAD+. ATP + Deamino-NAD+ + Ammonia <=> AMP + Diphosphate + NAD+ (R00189, EC 6.3.1.5). Catalysed by NAD+ synthase: nadE (IA203_09745).

Biotin biosynthesis, pimeloyl-ACP/CoA => biotin (module M00123, partly present)
1. Pimeloyl-[acyl-carrier protein] <=> 8-Amino-7-oxononanoate. Pimeloyl-[acyl-carrier protein] + L-Alanine <=> 8-Amino-7-oxononanoate + Acyl-carrier protein + CO2 (R10124, EC 2.3.1.47). Catalysed by 8-amino-7-oxononanoate synthase: IA203_07475.
2. New starting compound: Pimeloyl-CoA <=> 8-Amino-7-oxononanoate. Pimeloyl-CoA + L-Alanine <=> 8-Amino-7-oxononanoate + CoA + CO2 (R03210, EC 2.3.1.47). Catalysed by 8-amino-7-oxononanoate synthase: IA203_07475.
3. 8-Amino-7-oxononanoate <=> 7,8-Diaminononanoate. S-Adenosyl-L-methionine + 8-Amino-7-oxononanoate <=> S-Adenosyl-4-methylthio-2-oxobutanoate + 7,8-Diaminononanoate (R03231, EC 2.6.1.62). Catalysed by adenosylmethionine---8-amino-7-oxononanoate aminotransferase: IA203_04280.
4. 7,8-Diaminononanoate <=> Dethiobiotin. ATP + 7,8-Diaminononanoate + CO2 <=> ADP + Orthophosphate + Dethiobiotin (R03182, EC 6.3.3.3). Catalysed by dethiobiotin synthetase: bioD (IA203_04285).
5. Dethiobiotin <=> Biotin. Reaction R01078. No gene is listed for this step.

Adenine ribonucleotide degradation, AMP => Urate (module M00958, partly present)
1. AMP <=> IMP. Reaction R00181. No gene is listed for this step.
2. IMP <=> Inosine. IMP + H2O <=> Inosine + Orthophosphate (R01126, EC 3.1.3.5). Catalysed by 5'-nucleotidase: IA203_04815, IA203_07115; 5'-nucleotidase: IA203_08600.
3. From the substrate of step 1: AMP <=> Adenosine. AMP + H2O <=> Adenosine + Orthophosphate (R00183, EC 3.1.3.5). Catalysed by 5'-nucleotidase: IA203_04815, IA203_07115; 5'-nucleotidase: IA203_08600.
4. Adenosine <=> Inosine. Adenosine + H2O <=> Inosine + Ammonia (R01560, EC 3.5.4.4). Catalysed by purine-nucleoside/S-methyl-5'-thioadenosine phosphorylase / adenosine deaminase: pgeF (IA203_08185).
5. Inosine <=> Hypoxanthine. Inosine + Orthophosphate <=> Hypoxanthine + alpha-D-Ribose 1-phosphate (R01863, EC 2.4.2.1). Catalysed by purine-nucleoside/S-methyl-5'-thioadenosine phosphorylase / adenosine deaminase: pgeF.
6. Hypoxanthine <=> Xanthine. Reaction R01768 or R01769. No gene is listed for this step.
7. Xanthine <=> Urate. Reaction R02103 or R02107. No gene is listed for this step.

C10-C20 isoprenoid biosynthesis, bacteria (module M00364, partly present)
1. Dimethylallyl diphosphate + Isopentenyl diphosphate <=> Geranyl diphosphate. Dimethylallyl diphosphate + Isopentenyl diphosphate <=> Diphosphate + Geranyl diphosphate (R01658, EC 2.5.1.1). Catalysed by geranylgeranyl diphosphate synthase, type I: IA203_08270.
2. Geranyl diphosphate + Isopentenyl diphosphate <=> trans,trans-Farnesyl diphosphate. Geranyl diphosphate + Isopentenyl diphosphate <=> Diphosphate + trans,trans-Farnesyl diphosphate (R02003, EC 2.5.1.10). Catalysed by geranylgeranyl diphosphate synthase, type I: IA203_08270.
3. trans,trans-Farnesyl diphosphate + Isopentenyl diphosphate <=> Geranylgeranyl diphosphate. trans,trans-Farnesyl diphosphate + Isopentenyl diphosphate <=> Diphosphate + Geranylgeranyl diphosphate (R02061, EC 2.5.1.29). Catalysed by geranylgeranyl diphosphate synthase, type I: IA203_08270.

Pyrimidine ribonucleotide biosynthesis, UMP => UDP/UTP,CDP/CTP (module M00052, partly present)
1. UMP <=> UDP. ATP + UMP <=> ADP + UDP (R00158, EC 2.7.4.22). Catalysed by uridylate kinase: IA203_07795.
2. UDP <=> UTP. ATP + UDP <=> ADP + UTP (R00156, EC 2.7.4.6). Catalysed by nucleoside-diphosphate kinase: ndk.
3. UTP <=> CTP. Reaction R00571 or R00573. No gene is listed for this step.
4. CTP <=> CDP. ATP + CDP <=> ADP + CTP (R00570, EC 2.7.4.6). Catalysed by nucleoside-diphosphate kinase: ndk.

C1-unit interconversion, prokaryotes (module M00140, partly present)
1. Tetrahydrofolate <=> 5,10-Methylenetetrahydrofolate. Reaction R00945. No gene is listed for this step.
2. 5,10-Methylenetetrahydrofolate <=> 5,10-Methenyltetrahydrofolate. 5,10-Methylenetetrahydrofolate + NADP+ <=> 5,10-Methenyltetrahydrofolate + NADPH (R01220, EC 1.5.1.5). Catalysed by methylenetetrahydrofolate dehydrogenase (NADP+) / methenyltetrahydrofolate cyclohydrolase: IA203_02830.
3. 5,10-Methenyltetrahydrofolate <=> 10-Formyltetrahydrofolate. 5,10-Methenyltetrahydrofolate + H2O <=> 10-Formyltetrahydrofolate + H+ (R01655, EC 3.5.4.9). Catalysed by methylenetetrahydrofolate dehydrogenase (NADP+) / methenyltetrahydrofolate cyclohydrolase: IA203_02830.
4. 10-Formyltetrahydrofolate <=> Tetrahydrofolate. Tetrahydrofolate + Formate + ATP <=> ADP + Orthophosphate + 10-Formyltetrahydrofolate (R00943, EC 6.3.4.3). Catalysed by formate--tetrahydrofolate ligase: IA203_06565.

Isoleucine biosynthesis, pyruvate => 2-oxobutanoate (module M00535, partly present)
1. Pyruvate <=> (R)-2-Methylmalate. Reaction R07399. No gene is listed for this step.
2. (R)-2-Methylmalate <=> 2-Methylmaleate. (R)-2-Methylmalate <=> 2-Methylmaleate + H2O (R03896, EC 4.2.1.35). Catalysed by 3-isopropylmalate/(R)-2-methylmalate dehydratase large subunit: leuC; 3-isopropylmalate/(R)-2-methylmalate dehydratase small subunit: leuD.
3. 2-Methylmaleate <=> D-erythro-3-Methylmalate. 2-Methylmaleate + H2O <=> D-erythro-3-Methylmalate (R03898, EC 4.2.1.35). Catalysed by 3-isopropylmalate/(R)-2-methylmalate dehydratase large subunit: leuC; 3-isopropylmalate/(R)-2-methylmalate dehydratase small subunit: leuD.
4. D-erythro-3-Methylmalate <=> 2-Oxobutanoate. 2-Oxobutanoate + CO2 + NADH + H+ <=> D-erythro-3-Methylmalate + NAD+ (R00994, EC 1.1.1.85). Catalysed by 3-isopropylmalate dehydrogenase: IA203_05740.

dTDP-L-Rha biosynthesis, Glc-1P => dTDP-L-Rha (module M00793, partly present)
1. D-Glucose 1-phosphate <=> dTDP-glucose. Reaction R02328. No gene is listed for this step.
2. dTDP-glucose <=> dTDP-4-oxo-6-deoxy-D-glucose. dTDP-glucose <=> dTDP-4-oxo-6-deoxy-D-glucose + H2O (R06513, EC 4.2.1.46). Catalysed by dTDP-glucose 4,6-dehydratase: rfbB (IA203_01660).
3. dTDP-4-oxo-6-deoxy-D-glucose <=> dTDP-4-dehydro-beta-L-rhamnose (R06514, EC 5.1.3.13). Catalysed by dTDP-4-dehydrorhamnose 3,5-epimerase/reductase: IA203_01655.
4. dTDP-4-dehydro-beta-L-rhamnose <=> dTDP-L-rhamnose. dTDP-L-rhamnose + NADP+ <=> dTDP-4-dehydro-beta-L-rhamnose + NADPH + H+ (R02777, EC 1.1.1.133). Catalysed by dTDP-4-dehydrorhamnose 3,5-epimerase/reductase: IA203_01655.

Thiamine salvage pathway, HMP/HET => TMP (module M00899, partly present)
1. 5-(2-Hydroxyethyl)-4-methylthiazole <=> 4-Methyl-5-(2-phosphooxyethyl)thiazole. Reaction R04448. No gene is listed for this step.
2. New starting compound: 4-Amino-5-hydroxymethyl-2-methylpyrimidine <=> 4-Amino-2-methyl-5-(phosphooxymethyl)pyrimidine. ATP + 4-Amino-5-hydroxymethyl-2-methylpyrimidine <=> ADP + 4-Amino-2-methyl-5-(phosphooxymethyl)pyrimidine (R03471, EC 2.7.1.49). Catalysed by hydroxymethylpyrimidine kinase / phosphomethylpyrimidine kinase / thiamine-phosphate diphosphorylase: thiD (IA203_02405).
3. 4-Amino-2-methyl-5-(phosphooxymethyl)pyrimidine <=> 4-Amino-5-hydroxymethyl-2-methylpyrimidine diphosphate. ATP + 4-Amino-2-methyl-5-(phosphooxymethyl)pyrimidine <=> ADP + 4-Amino-5-hydroxymethyl-2-methylpyrimidine diphosphate (R04509, EC 2.7.4.7). Catalysed by hydroxymethylpyrimidine kinase / phosphomethylpyrimidine kinase / thiamine-phosphate diphosphorylase: thiD.
4. 4-Amino-5-hydroxymethyl-2-methylpyrimidine diphosphate + 4-Methyl-5-(2-phosphooxyethyl)thiazole <=> Thiamin monophosphate. 4-Amino-5-hydroxymethyl-2-methylpyrimidine diphosphate + 4-Methyl-5-(2-phosphooxyethyl)thiazole <=> Diphosphate + Thiamin monophosphate (R03223, EC 2.5.1.3). Catalysed by thiamine-phosphate pyrophosphorylase: IA203_03475; hydroxymethylpyrimidine kinase / phosphomethylpyrimidine kinase / thiamine-phosphate diphosphorylase: thiD.

Galactofuranan biosynthesis, decaprenyl phosphate + UDP-GlcNAc (+ dTDP-Rha/UDP-Galf) => GL-5 (module M00888, partly present)
1. Decaprenol phosphate + UDP-N-acetyl-D-glucosamine <=> GlcNAc-pyrophosphoryldecaprenol. Reaction R12075. No gene is listed for this step.
2. GlcNAc-pyrophosphoryldecaprenol + dTDP-L-rhamnose <=> Rhamnosyl-N-acetyl-glucosaminyl-decaprenyl diphosphate. dTDP-L-rhamnose + GlcNAc-pyrophosphoryldecaprenol <=> dTDP + Rhamnosyl-N-acetyl-glucosaminyl-decaprenyl diphosphate (R12077, EC 2.4.1.289). Catalysed by N-acetylglucosaminyl-diphospho-decaprenol L-rhamnosyltransferase: IA203_03105.
3. Rhamnosyl-N-acetyl-glucosaminyl-decaprenyl diphosphate + UDP-alpha-D-galactofuranose <=> Glycolipid 3. UDP-alpha-D-galactofuranose + Rhamnosyl-N-acetyl-glucosaminyl-decaprenyl diphosphate <=> UDP + Glycolipid 3 (R12078, EC 2.4.1.287). Catalysed by rhamnopyranosyl-N-acetylglucosaminyl-diphospho-decaprenol beta-1,3/1,4-galactofuranosyltransferase: IA203_01135.
4. Glycolipid 3 <=> Glycolipid 4. UDP-alpha-D-galactofuranose + Glycolipid 3 <=> UDP + Glycolipid 4 (R12079, EC 2.4.1.287). Catalysed by rhamnopyranosyl-N-acetylglucosaminyl-diphospho-decaprenol beta-1,3/1,4-galactofuranosyltransferase: IA203_01135.
5. Glycolipid 4 <=> Glycolipid 5. Reaction R12080. No gene is listed for this step.

Serine biosynthesis, glycerate-3P => serine (module M00020, partly present)
1. 3-Phospho-D-glycerate <=> 3-Phosphonooxypyruvate. 3-Phospho-D-glycerate + NAD+ <=> 3-Phosphonooxypyruvate + NADH + H+ (R01513, EC 1.1.1.95). Catalysed by D-3-phosphoglycerate dehydrogenase / 2-oxoglutarate reductase: IA203_05735.
2. 3-Phosphonooxypyruvate <=> O-Phospho-L-serine. O-Phospho-L-serine + 2-Oxoglutarate <=> 3-Phosphonooxypyruvate + L-Glutamate (R04173, EC 2.6.1.52). Catalysed by phosphoserine aminotransferase: IA203_03765.
3. O-Phospho-L-serine <=> L-Serine. Reaction R00582. No gene is listed for this step.

Adenine ribonucleotide biosynthesis, IMP => ADP,ATP (module M00049, partly present)
1. IMP <=> N6-(1,2-Dicarboxyethyl)-AMP. Reaction R01135. No gene is listed for this step.
2. N6-(1,2-Dicarboxyethyl)-AMP <=> AMP. Reaction R01083. No gene is listed for this step.
3. AMP <=> ADP. ATP + AMP <=> 2 ADP (R00127, EC 2.7.4.3). Catalysed by adenylate kinase: IA203_02495.
4. ADP <=> ATP. ATP + NDP <=> ADP + Nucleoside triphosphate (R00331, EC 2.7.4.6). Catalysed by nucleoside-diphosphate kinase: ndk.

Proline biosynthesis, glutamate => proline (module M00015, partly present)
1. L-Glutamate <=> L-Glutamyl 5-phosphate. ATP + L-Glutamate <=> ADP + L-Glutamyl 5-phosphate (R00239, EC 2.7.2.11). Catalysed by glutamate 5-kinase: IA203_09295.
2. L-Glutamyl 5-phosphate <=> L-Glutamate 5-semialdehyde. L-Glutamate 5-semialdehyde + Orthophosphate + NADP+ <=> L-Glutamyl 5-phosphate + NADPH + H+ (R03313, EC 1.2.1.41). Catalysed by glutamate-5-semialdehyde dehydrogenase: IA203_09275.
3. L-Glutamate 5-semialdehyde <=> (S)-1-Pyrroline-5-carboxylate. L-Glutamate 5-semialdehyde <=> (S)-1-Pyrroline-5-carboxylate + H2O (R03314). Non-enzymatic.
4. (S)-1-Pyrroline-5-carboxylate <=> L-Proline. Reaction R01251. No gene is listed for this step.

Galactose degradation, Leloir pathway, galactose => alpha-D-glucose-1P (module M00632, partly present)
1. D-Galactose <=> alpha-D-Galactose. Reaction R10619. No gene is listed for this step.
2. alpha-D-Galactose <=> alpha-D-Galactose 1-phosphate. Reaction R01092. No gene is listed for this step.
3. alpha-D-Galactose 1-phosphate + UDP-glucose <=> UDP-alpha-D-galactose + D-Glucose 1-phosphate. UDP-glucose + alpha-D-Galactose 1-phosphate <=> D-Glucose 1-phosphate + UDP-alpha-D-galactose (R00955, EC 2.7.7.12). Catalysed by UDPglucose--hexose-1-phosphate uridylyltransferase: galT (IA203_03645).
4. UDP-alpha-D-galactose <=> UDP-glucose. UDP-glucose <=> UDP-alpha-D-galactose (R00291, EC 5.1.3.2). Catalysed by UDP-glucose 4-epimerase: IA203_01955, galE (IA203_07355), IA203_08755.

Guanine ribonucleotide degradation, GMP => Urate (module M00959, partly present)
1. GMP <=> Guanosine. GMP + H2O <=> Guanosine + Orthophosphate (R01227, EC 3.1.3.5). Catalysed by 5'-nucleotidase: IA203_04815, IA203_07115; 5'-nucleotidase: IA203_08600.
2. Guanosine <=> Guanine. Guanosine + Orthophosphate <=> Guanine + alpha-D-Ribose 1-phosphate (R02147, EC 2.4.2.1). Catalysed by purine-nucleoside/S-methyl-5'-thioadenosine phosphorylase / adenosine deaminase: pgeF.
3. Guanine <=> Xanthine. Reaction R01676. No gene is listed for this step.
4. Xanthine <=> Urate. Reaction R02103 or R02107. No gene is listed for this step.

GDP-Man biosynthesis, Fru-6P => GDP-Man (module M01000, partly present)
1. D-Fructose 6-phosphate <=> D-Mannose 6-phosphate. D-Mannose 6-phosphate <=> D-Fructose 6-phosphate (R00772, EC 5.3.1.8). Catalysed by mannose-6-phosphate isomerase: manA (IA203_03140).
2. D-Mannose 6-phosphate <=> D-Mannose 1-phosphate (R01818, EC 5.4.2.8). Catalysed by phosphomannomutase: IA203_03130.
3. D-Mannose 1-phosphate <=> GDP-mannose. Reaction R00885. No gene is listed for this step.

Further reactions
Acetyl-CoA <=> Malonyl-CoA. ATP + Acetyl-CoA + HCO3- <=> ADP + Orthophosphate + Malonyl-CoA (R00742, EC 6.4.1.2). Catalysed by acetyl-CoA/propionyl-CoA/long-chain acyl-CoA carboxylase, biotin carboxylase, biotin carboxyl carrier protein: IA203_02995, IA203_04150.
Propenoyl-CoA <=> Propanoyl-CoA. Propanoyl-CoA + NADP+ <=> Propenoyl-CoA + NADPH + H+ (R00919, EC 1.3.1.-). Catalysed by acrylyl-CoA reductase (NADPH): IA203_00230.
Propanoyl-CoA <=> (S)-Methylmalonyl-CoA. ATP + Propanoyl-CoA + HCO3- <=> ADP + Orthophosphate + (S)-Methylmalonyl-CoA (R01859, EC 6.4.1.3). Catalysed by acetyl-CoA/propionyl-CoA/long-chain acyl-CoA carboxylase, biotin carboxylase, biotin carboxyl carrier protein: IA203_02995, IA203_04150; propionyl-CoA/long-chain acyl-CoA carboxylase carboxyl transferase subunit: IA203_03035; acyl-CoA carboxylase epsilon subunit: IA203_03030.
Pyruvate <=> Oxaloacetate. ATP + Pyruvate + HCO3- <=> ADP + Orthophosphate + Oxaloacetate (R00344, EC 6.4.1.1). Catalysed by pyruvate carboxylase: IA203_02980.
2-Oxoglutarate <=> L-Glutamate. L-Glutamate + NADP+ + H2O <=> 2-Oxoglutarate + Ammonia + NADPH + H+ (R00248, EC 1.4.1.4). Catalysed by glutamate dehydrogenase (NADP+): gdhA (IA203_07935).
D-Fructose 1,6-bisphosphate <=> D-Fructose 6-phosphate. D-Fructose 1,6-bisphosphate + H2O <=> D-Fructose 6-phosphate + Orthophosphate (R00762, EC 3.1.3.11). Catalysed by fructose-1,6-bisphosphatase II: glpX (IA203_04545).
7,8-Dihydroneopterin 3'-triphosphate <=> 7,8-Dihydroneopterin. 7,8-Dihydroneopterin 3'-triphosphate + 3 H2O <=> 7,8-Dihydroneopterin + 3 Orthophosphate (R04620, EC 3.1.3.1). Catalysed by alkaline phosphatase D: IA203_01275.
Dihydropteroate <=> Dihydrofolate. ATP + Dihydropteroate + L-Glutamate <=> ADP + Orthophosphate + Dihydrofolate (R02237, EC 6.3.2.12, 6.3.2.17). Catalysed by dihydrofolate synthase / folylpolyglutamate synthase: IA203_09350.
Dihydrofolate <=> Tetrahydrofolate. Tetrahydrofolate + NAD+ <=> Dihydrofolate + NADH + H+ (R00936, EC 1.5.1.3). Catalysed by dihydrofolate reductase: IA203_03835.
Dihydrofolate <=> Tetrahydrofolate. Tetrahydrofolate + NADP+ <=> Dihydrofolate + NADPH + H+ (R00939, EC 1.5.1.3). Catalysed by dihydrofolate reductase: IA203_03835.
L-Methionine <=> S-Adenosyl-L-methionine. Orthophosphate + Diphosphate + S-Adenosyl-L-methionine <=> ATP + L-Methionine + H2O (R00177, EC 2.5.1.6). Catalysed by S-adenosylmethionine synthetase: IA203_06925.
5'-Methylthioadenosine <=> S-Methyl-5-thio-D-ribose 1-phosphate. 5'-Methylthioadenosine + Orthophosphate <=> Adenine + S-Methyl-5-thio-D-ribose 1-phosphate (R01402, EC 2.4.2.28). Catalysed by purine-nucleoside/S-methyl-5'-thioadenosine phosphorylase / adenosine deaminase: pgeF.
Uroporphyrinogen III <=> Precorrin 2. 2 S-Adenosyl-L-methionine + Uroporphyrinogen III <=> 2 S-Adenosyl-L-homocysteine + Precorrin 2 (R03194, EC 2.1.1.107). Catalysed by uroporphyrin-III C-methyltransferase: cobA (IA203_07710); uroporphyrinogen III methyltransferase / synthase: IA203_01880.
5'-Phosphoribosylglycinamide <=> 5'-Phosphoribosyl-N-formylglycinamide. 10-Formyltetrahydrofolate + 5'-Phosphoribosylglycinamide <=> Tetrahydrofolate + 5'-Phosphoribosyl-N-formylglycinamide (R04325, EC 2.1.2.2). Catalysed by phosphoribosylglycinamide formyltransferase 1: IA203_03910.
Aminoimidazole ribotide <=> 5-Carboxyamino-1-(5-phospho-D-ribosyl)imidazole. ATP + Aminoimidazole ribotide + HCO3- <=> ADP + Orthophosphate + 5-Carboxyamino-1-(5-phospho-D-ribosyl)imidazole (R07404, EC 6.3.4.18). Catalysed by 5-(carboxyamino)imidazole ribonucleotide synthase: IA203_03065.
5-Carboxyamino-1-(5-phospho-D-ribosyl)imidazole <=> 1-(5-Phospho-D-ribosyl)-5-amino-4-imidazolecarboxylate (R07405, EC 5.4.99.18). Catalysed by 5-(carboxyamino)imidazole ribonucleotide mutase: purE (IA203_03070).
1-(5'-Phosphoribosyl)-5-amino-4-imidazolecarboxamide <=> 1-(5'-Phosphoribosyl)-5-formamido-4-imidazolecarboxamide. 10-Formyltetrahydrofolate + 1-(5'-Phosphoribosyl)-5-amino-4-imidazolecarboxamide <=> Tetrahydrofolate + 1-(5'-Phosphoribosyl)-5-formamido-4-imidazolecarboxamide (R04560, EC 2.1.2.3). Catalysed by phosphoribosylaminoimidazolecarboxamide formyltransferase / IMP cyclohydrolase: purH (IA203_03915).
1-(5'-Phosphoribosyl)-5-formamido-4-imidazolecarboxamide <=> IMP. IMP + H2O <=> 1-(5'-Phosphoribosyl)-5-formamido-4-imidazolecarboxamide (R01127, EC 3.5.4.10). Catalysed by phosphoribosylaminoimidazolecarboxamide formyltransferase / IMP cyclohydrolase: purH.
Dolichyl phosphate D-mannose + [Protein]-L-serine <=> (Man)1 (Ser/Thr)1. Dolichyl phosphate D-mannose + [Protein]-L-serine <=> Dolichyl phosphate + G13027 (R07620, EC 2.4.1.109). Catalysed by dolichyl-phosphate-mannose-protein mannosyltransferase: IA203_04065.
5-Oxopentanoate <=> Glutarate. 5-Oxopentanoate + NAD+ + H2O <=> Glutarate + NADH + H+ (R02401, EC 1.2.1.20). Catalysed by succinate-semialdehyde dehydrogenase / glutarate-semialdehyde dehydrogenase: IA203_08610.
N-(5'-Phospho-D-1'-ribulosylformimino)-5-amino-1-(5''-phospho-D-ribosyl)-4-imidazolecarboxamide <=> D-erythro-1-(Imidazol-4-yl)glycerol 3-phosphate. N-(5'-Phospho-D-1'-ribulosylformimino)-5-amino-1-(5''-phospho-D-ribosyl)-4-imidazolecarboxamide + L-Glutamine <=> D-erythro-1-(Imidazol-4-yl)glycerol 3-phosphate + 1-(5'-Phosphoribosyl)-5-amino-4-imidazolecarboxamide + L-Glutamate (R04558, EC 4.3.2.10). Catalysed by imidazole glycerol-phosphate synthase subunit HisH: IA203_08010.
3-(Imidazol-4-yl)-2-oxopropyl phosphate <=> L-Histidinol phosphate. L-Histidinol phosphate + 2-Oxoglutarate <=> 3-(Imidazol-4-yl)-2-oxopropyl phosphate + L-Glutamate (R03243, EC 2.6.1.9). Catalysed by histidinol-phosphate aminotransferase: hisC (IA203_04335).
D-Glycerate <=> 2-Phospho-D-glycerate. D-Glycerate + ATP <=> 2-Phospho-D-glycerate + ADP (R08572, EC 2.7.1.165). Catalysed by glycerate 2-kinase: IA203_07940.
2-Phosphoglycolate <=> Glycolate. 2-Phosphoglycolate + H2O <=> Glycolate + Orthophosphate (R01334, EC 3.1.3.18). Catalysed by phosphoglycolate phosphatase: IA203_08555.
Glycine <=> Ammonia. Glycine + Tetrahydrofolate + NAD+ <=> 5,10-Methylenetetrahydrofolate + Ammonia + CO2 + NADH + H+ (R01221, EC 1.4.1.27). Catalysed by glycine cleavage system T protein (aminomethyltransferase): gcvT (IA203_08415); glycine cleavage system H protein: gcvH (IA203_08420).
GTP <=> 2,5-Diamino-6-(5-phospho-D-ribosylamino)pyrimidin-4(3H)-one. GTP + 4 H2O <=> Formate + 2,5-Diamino-6-(5-phospho-D-ribosylamino)pyrimidin-4(3H)-one + 2 Orthophosphate (R00425, EC 3.5.4.25). Catalysed by 3,4-dihydroxy 2-butanone 4-phosphate synthase / GTP cyclohydrolase II: IA203_06875.
2,5-Diamino-6-(5-phospho-D-ribosylamino)pyrimidin-4(3H)-one <=> 5-Amino-6-(5'-phosphoribosylamino)uracil. 2,5-Diamino-6-(5-phospho-D-ribosylamino)pyrimidin-4(3H)-one + H2O <=> 5-Amino-6-(5'-phosphoribosylamino)uracil + Ammonia (R03459, EC 3.5.4.26). Catalysed by diaminohydroxyphosphoribosylaminopyrimidine deaminase / 5-amino-6-(5-phosphoribosylamino)uracil reductase: ribD (IA203_06885).
5-Amino-6-(5'-phosphoribosylamino)uracil <=> 5-Amino-6-(5'-phospho-D-ribitylamino)uracil. 5-Amino-6-(5'-phospho-D-ribitylamino)uracil + NADP+ <=> 5-Amino-6-(5'-phosphoribosylamino)uracil + NADPH + H+ (R03458, EC 1.1.1.193). Catalysed by diaminohydroxyphosphoribosylaminopyrimidine deaminase / 5-amino-6-(5-phosphoribosylamino)uracil reductase: ribD.
D-Ribulose 5-phosphate <=> L-3,4-Dihydroxybutan-2-one 4-phosphate. D-Ribulose 5-phosphate <=> L-3,4-Dihydroxybutan-2-one 4-phosphate + Formate (R07281, EC 4.1.99.12). Catalysed by 3,4-dihydroxy 2-butanone 4-phosphate synthase / GTP cyclohydrolase II: IA203_06875.
5-Amino-6-(1-D-ribitylamino)uracil + L-3,4-Dihydroxybutan-2-one 4-phosphate <=> 6,7-Dimethyl-8-(D-ribityl)lumazine. 5-Amino-6-(1-D-ribitylamino)uracil + L-3,4-Dihydroxybutan-2-one 4-phosphate <=> 6,7-Dimethyl-8-(D-ribityl)lumazine + 2 H2O + Orthophosphate (R04457, EC 2.5.1.78). Catalysed by 6,7-dimethyl-8-ribityllumazine synthase: IA203_06870.
Riboflavin <=> FMN. ATP + Riboflavin <=> ADP + FMN (R00549, EC 2.7.1.26). Catalysed by riboflavin kinase / FMN adenylyltransferase: IA203_07615.
FMN <=> FAD. ATP + FMN <=> Diphosphate + FAD (R00161, EC 2.7.7.2). Catalysed by riboflavin kinase / FMN adenylyltransferase: IA203_07615.
1-Deoxy-D-xylulose 5-phosphate + Iminoglycine + Thiocarboxy-[sulfur-carrier protein] <=> 2-[(2R,5Z)-2-Carboxy-4-methylthiazol-5(2H)-ylidene]ethyl phosphate. 1-Deoxy-D-xylulose 5-phosphate + Iminoglycine + Thiocarboxy-[sulfur-carrier protein] <=> 2-[(2R,5Z)-2-Carboxy-4-methylthiazol-5(2H)-ylidene]ethyl phosphate + Sulfur-carrier protein + 2 H2O (R10247, EC 2.8.1.10). Catalysed by thiazole synthase: IA203_03460.
4-Amino-5-hydroxymethyl-2-methylpyrimidine diphosphate + 2-(2-Carboxy-4-methylthiazol-5-yl)ethyl phosphate <=> Thiamin monophosphate. 4-Amino-5-hydroxymethyl-2-methylpyrimidine diphosphate + 2-(2-Carboxy-4-methylthiazol-5-yl)ethyl phosphate <=> Thiamin monophosphate + Diphosphate + CO2 (R10712, EC 2.5.1.3). Catalysed by thiamine-phosphate pyrophosphorylase: IA203_03475; hydroxymethylpyrimidine kinase / phosphomethylpyrimidine kinase / thiamine-phosphate diphosphorylase: thiD.
Thiamin monophosphate <=> Thiamin diphosphate. ATP + Thiamin monophosphate <=> ADP + Thiamin diphosphate (R00617, EC 2.7.4.16). Catalysed by thiamine-monophosphate kinase: IA203_05905.
2-Methoxy-6-all-trans-polyprenyl-1,4-benzoquinol <=> 5-Methoxy-2-methyl-3-(all-trans-polyprenyl)benzene-1,4-diol. S-Adenosyl-L-methionine + 2-Methoxy-6-all-trans-polyprenyl-1,4-benzoquinol <=> S-Adenosyl-L-homocysteine + 5-Methoxy-2-methyl-3-(all-trans-polyprenyl)benzene-1,4-diol (R09737, EC 2.1.1.201). Catalysed by demethylmenaquinone methyltransferase / 2-methoxy-6-polyprenyl-1,4-benzoquinol methylase: IA203_02190.
Dimethylbenzimidazole <=> N1-(5-Phospho-alpha-D-ribosyl)-5,6-dimethylbenzimidazole. Nicotinate D-ribonucleotide + Dimethylbenzimidazole <=> Nicotinate + N1-(5-Phospho-alpha-D-ribosyl)-5,6-dimethylbenzimidazole + H+ (R04148, EC 2.4.2.21). Catalysed by nicotinate-nucleotide--dimethylbenzimidazole phosphoribosyltransferase: IA203_08380.
N1-(5-Phospho-alpha-D-ribosyl)-5,6-dimethylbenzimidazole <=> alpha-Ribazole. N1-(5-Phospho-alpha-D-ribosyl)-5,6-dimethylbenzimidazole + H2O <=> alpha-Ribazole + Orthophosphate (R04594, EC 3.1.3.73). Catalysed by ribonuclease H / adenosylcobalamin/alpha-ribazole phosphatase: IA203_08540.
(3S)-3-Hydroxyadipyl-CoA <=> 3-Oxoadipyl-CoA. (3S)-3-Hydroxyadipyl-CoA + NAD+ <=> 3-Oxoadipyl-CoA + NADH + H+ (R06941, EC 1.1.1.157). Catalysed by 3-hydroxybutyryl-CoA dehydrogenase: IA203_06315.
Glycine <=> Iminoglycine. Glycine + Oxygen <=> Iminoglycine + Hydrogen peroxide (R07463, EC 1.4.3.19). Catalysed by glycine oxidase: thiO (IA203_03470).
(Z)-But-2-ene-1,2,3-tricarboxylate <=> (2S,3R)-3-Hydroxybutane-1,2,3-tricarboxylate. (2S,3R)-3-Hydroxybutane-1,2,3-tricarboxylate <=> (Z)-But-2-ene-1,2,3-tricarboxylate + H2O (R04425, EC 4.2.1.99). Catalysed by aconitate hydratase A / 2-methylisocitrate dehydratase: acnA.
1-Deoxy-D-xylulose 5-phosphate <=> 2-C-Methyl-D-erythritol 4-phosphate. 2-C-Methyl-D-erythritol 4-phosphate + NADP+ <=> 1-Deoxy-D-xylulose 5-phosphate + NADPH + H+ (R05688, EC 1.1.1.267). Catalysed by 1-deoxy-D-xylulose-5-phosphate reductoisomerase: IA203_07765.
4-(Cytidine 5'-diphospho)-2-C-methyl-D-erythritol <=> 2-Phospho-4-(cytidine 5'-diphospho)-2-C-methyl-D-erythritol. 4-(Cytidine 5'-diphospho)-2-C-methyl-D-erythritol + ATP <=> 2-Phospho-4-(cytidine 5'-diphospho)-2-C-methyl-D-erythritol + ADP (R05634, EC 2.7.1.148). Catalysed by 4-diphosphocytidyl-2-C-methyl-D-erythritol kinase: IA203_04110.
2-C-Methyl-D-erythritol 2,4-cyclodiphosphate <=> 1-Hydroxy-2-methyl-2-butenyl 4-diphosphate. 2-C-Methyl-D-erythritol 2,4-cyclodiphosphate + 2 Reduced ferredoxin <=> 1-Hydroxy-2-methyl-2-butenyl 4-diphosphate + H2O + 2 Oxidized ferredoxin (R08689, EC 1.17.7.1). Catalysed by (E)-4-hydroxy-3-methylbut-2-enyl-diphosphate synthase: ispG (IA203_07755).
2-C-Methyl-D-erythritol 2,4-cyclodiphosphate <=> 1-Hydroxy-2-methyl-2-butenyl 4-diphosphate. 1-Hydroxy-2-methyl-2-butenyl 4-diphosphate + H2O + Oxidized flavodoxin <=> 2-C-Methyl-D-erythritol 2,4-cyclodiphosphate + Reduced flavodoxin (R10859, EC 1.17.7.3). Catalysed by (E)-4-hydroxy-3-methylbut-2-enyl-diphosphate synthase: ispG.
Anthraniloyl-CoA <=> 2-Methylquinolin-4-ol. Anthraniloyl-CoA + 2 Malonyl-CoA <=> 2-Methylquinolin-4-ol + 3 CO2 + 3 CoA (R12049, EC 2.3.1.-). Catalysed by acyl carrier protein: IA203_08595.
Indoleglycerol phosphate <=> Indole. Indoleglycerol phosphate <=> Indole + D-Glyceraldehyde 3-phosphate (R02340, EC 4.2.1.20). Catalysed by tryptophan synthase alpha chain: trpA; tryptophan synthase beta chain: trpB.
5,10-Methylenetetrahydrofolate <=> 5-Methyltetrahydrofolate. 5-Methyltetrahydrofolate + NAD+ <=> 5,10-Methylenetetrahydrofolate + NADH + H+ (R07168, EC 1.5.1.54). Catalysed by methylenetetrahydrofolate reductase (NADH): IA203_00810.
2-Oxo-3-hydroxy-4-phosphobutanoate <=> O-Phospho-4-hydroxy-L-threonine. O-Phospho-4-hydroxy-L-threonine + 2-Oxoglutarate <=> 2-Oxo-3-hydroxy-4-phosphobutanoate + L-Glutamate (R05085, EC 2.6.1.52). Catalysed by phosphoserine aminotransferase: IA203_03765.
Pyridoxine phosphate <=> Pyridoxal phosphate. Pyridoxine phosphate + Oxygen <=> Hydrogen peroxide + Pyridoxal phosphate (R00278, EC 1.4.3.5). Catalysed by pyridoxamine 5'-phosphate oxidase: IA203_04890.
O-Phospho-L-serine <=> N-[(2S)-2-Amino-2-carboxyethyl]-L-glutamate. O-Phospho-L-serine + L-Glutamate <=> N-[(2S)-2-Amino-2-carboxyethyl]-L-glutamate + Orthophosphate (R11705, EC 2.5.1.140). Catalysed by N-(2-amino-2-carboxyethyl)-L-glutamate synthase: IA203_05800.
Thiamin monophosphate <=> Thiamine. Thiamin monophosphate + H2O <=> Thiamine + Orthophosphate (R02135, EC 3.1.3.100). Catalysed by ribosome biogenesis GTPase / thiamine phosphate phosphatase: rsgA (IA203_03205).
Carbamoyl phosphate <=> N-Carbamoyl-L-aspartate. Carbamoyl phosphate + L-Aspartate <=> Orthophosphate + N-Carbamoyl-L-aspartate (R01397, EC 2.1.3.2). Catalysed by aspartate carbamoyltransferase catalytic subunit: IA203_06970.
(S)-Dihydroorotate <=> Orotate. (S)-Dihydroorotate + Quinone <=> Orotate + Hydroquinone (R01868, EC 1.3.5.2). Catalysed by dihydroorotate dehydrogenase: IA203_06605.
Orotidine 5'-phosphate <=> UMP. Orotidine 5'-phosphate <=> UMP + CO2 (R00965, EC 4.1.1.23). Catalysed by orotidine-5'-phosphate decarboxylase: pyrF (IA203_06950).
D-Glucose 1-phosphate <=> ADP-glucose. ATP + D-Glucose 1-phosphate <=> Diphosphate + ADP-glucose (R00948, EC 2.7.7.27). Catalysed by glucose-1-phosphate adenylyltransferase: glgC (IA203_05075).
Starch <=> Maltodextrin. Starch + n H2O <=> (n+1) Maltodextrin (R11261, EC 3.2.1.68). Catalysed by isoamylase: glgX (IA203_08045).
Pimelate <=> Pimeloyl-CoA. ATP + Pimelate + CoA <=> AMP + Diphosphate + Pimeloyl-CoA (R03209, EC 6.2.1.14). Catalysed by 6-carboxyhexanoate--CoA ligase: IA203_07480.
S-Ribosyl-L-homocysteine <=> L-Homocysteine. S-Ribosyl-L-homocysteine <=> (S)-4,5-Dihydroxypentane-2,3-dione + L-Homocysteine (R01291, EC 4.4.1.21). Catalysed by S-ribosylhomocysteine lyase: IA203_04440.
Very-long-chain acyl-CoA <=> Very-long-chain alpha-carboxyacyl-CoA. ATP + Very-long-chain acyl-CoA + HCO3- <=> ADP + Orthophosphate + Very-long-chain alpha-carboxyacyl-CoA (R13256, EC 6.4.1.-). Catalysed by acetyl-CoA/propionyl-CoA/long-chain acyl-CoA carboxylase, biotin carboxylase, biotin carboxyl carrier protein: IA203_02995, IA203_04150; propionyl-CoA/long-chain acyl-CoA carboxylase carboxyl transferase subunit: IA203_03035; acyl-CoA carboxylase epsilon subunit: IA203_03030.
Trehalose mycolic-beta-ketoester <=> Trehalose monomycolate. Trehalose monomycolate + NADP+ <=> Trehalose mycolic-beta-ketoester + NADPH + H+ (R13276). Catalysed by mycolic acid reductase: IA203_09575.
(2R)-3-Sulfolactate <=> 3-Sulfopyruvate. (2R)-3-Sulfolactate + NAD+ <=> 3-Sulfopyruvate + NADH + H+ (R07136, EC 1.1.1.37). Catalysed by malate dehydrogenase: IA203_09360.
L-Tyrosine <=> 3-(4-Hydroxyphenyl)pyruvate. L-Tyrosine + 2-Oxoglutarate <=> 3-(4-Hydroxyphenyl)pyruvate + L-Glutamate (R00734, EC 2.6.1.9). Catalysed by histidinol-phosphate aminotransferase: hisC.
L-Serine <=> Pyruvate. L-Serine <=> Pyruvate + Ammonia (R00220, EC 4.3.1.17). Catalysed by L-serine dehydratase: IA203_07085.
8-Amino-7-(carboxyamino)nonanoate <=> Dethiobiotin. 8-Amino-7-(carboxyamino)nonanoate + ATP <=> Dethiobiotin + ADP + Orthophosphate (R12934, EC 6.3.3.3). Catalysed by dethiobiotin synthetase: bioD.
1D-myo-Inositol 3-phosphate <=> myo-Inositol. 1D-myo-Inositol 3-phosphate + H2O <=> myo-Inositol + Orthophosphate (R01187, EC 3.1.3.25). Catalysed by myo-inositol-1(or 4)-monophosphatase: IA203_08005.
[Protein]-S8-aminomethyldihydrolipoyllysine + Tetrahydrofolate <=> Dihydrolipoylprotein + 5,10-Methylenetetrahydrofolate + Ammonia (R04125, EC 2.1.2.10). Catalysed by glycine cleavage system T protein (aminomethyltransferase): gcvT.
2-Oxo-2,3-dihydrofuran-5-acetate <=> 3-Oxoadipate. 2-Oxo-2,3-dihydrofuran-5-acetate + H2O <=> 3-Oxoadipate (R02991, EC 3.1.1.24). Catalysed by 3-oxoadipate enol-lactonase: IA203_09375.
1-Acyl-sn-glycerol 3-phosphate <=> Phosphatidate. Phosphatidate + CoA <=> 1-Acyl-sn-glycerol 3-phosphate + Acyl-CoA (R02241, EC 2.3.1.51). Catalysed by 1-acyl-sn-glycerol-3-phosphate acyltransferase: IA203_08305.
Chorismate <=> Prephenate (R01715, EC 5.4.99.5). Catalysed by chorismate mutase: IA203_03885.
Phenylpyruvate <=> L-Phenylalanine. L-Phenylalanine + 2-Oxoglutarate <=> Phenylpyruvate + L-Glutamate (R00694, EC 2.6.1.9). Catalysed by histidinol-phosphate aminotransferase: hisC.
Succinate semialdehyde <=> Succinate. Succinate semialdehyde + NAD+ + H2O <=> Succinate + NADH + H+ (R00713, EC 1.2.1.16). Catalysed by succinate-semialdehyde dehydrogenase / glutarate-semialdehyde dehydrogenase: IA203_08610.
Succinate semialdehyde <=> Succinate. Succinate semialdehyde + NADP+ + H2O <=> Succinate + NADPH + H+ (R00714, EC 1.2.1.16, 1.2.1.79). Catalysed by succinate-semialdehyde dehydrogenase / glutarate-semialdehyde dehydrogenase: IA203_08610.
Phosphatidate <=> CDP-diacylglycerol. CTP + Phosphatidate <=> Diphosphate + CDP-diacylglycerol (R01799, EC 2.7.7.41). Catalysed by phosphatidate cytidylyltransferase: IA203_07780.
UDP-glucose <=> UDP-6-sulfoquinovose. UDP-glucose + Sulfite <=> UDP-6-sulfoquinovose + H2O (R05775, EC 3.13.1.1). Catalysed by UDP-sulfoquinovose synthase: IA203_04210.
Starch <=> D-Glucose 1-phosphate. Starch + Orthophosphate <=> Amylose + D-Glucose 1-phosphate (R02111, EC 2.4.1.1). Catalysed by glycogen phosphorylase: IA203_07960; 4-alpha-glucanotransferase: malQ (IA203_09070).
Hexadecanoic acid <=> Palmitoyl-CoA. ATP + Hexadecanoic acid + CoA <=> AMP + Palmitoyl-CoA + Diphosphate (R01280, EC 6.2.1.3). Catalysed by long-chain-fatty-acid---CoA ligase: IA203_09065.
D-Ribose 5-phosphate <=> 5-Phospho-alpha-D-ribose 1-diphosphate. ATP + D-Ribose 5-phosphate <=> AMP + 5-Phospho-alpha-D-ribose 1-diphosphate (R01049, EC 2.7.6.1). Catalysed by ribose-phosphate pyrophosphokinase: IA203_04350.
D-Ribose 5-phosphate + D-Glyceraldehyde 3-phosphate + L-Glutamine <=> Pyridoxal phosphate. D-Ribose 5-phosphate + D-Glyceraldehyde 3-phosphate + L-Glutamine <=> Pyridoxal phosphate + L-Glutamate + 3 H2O + Orthophosphate (R10089, EC 4.3.3.6). Catalysed by pyridoxal 5'-phosphate synthase pdxS subunit: pdxS (IA203_06515).
Acetoacetyl-CoA <=> (S)-3-Hydroxybutanoyl-CoA. (S)-3-Hydroxybutanoyl-CoA + NADP+ <=> Acetoacetyl-CoA + NADPH + H+ (R01976, EC 1.1.1.157). Catalysed by 3-hydroxybutyryl-CoA dehydrogenase: IA203_06315.
Fumarate <=> L-Aspartate. L-Aspartate <=> Fumarate + Ammonia (R00490, EC 4.3.1.1). Catalysed by aspartate ammonia-lyase: aspA (IA203_06575).
L-Glutamate <=> L-Glutamine. L-Glutamine + H2O <=> L-Glutamate + Ammonia (R00256, EC 6.3.5.5). Catalysed by carbamoyl-phosphate synthase large subunit: carB; carbamoyl-phosphate synthase small subunit: carA.
L-Glutamate <=> D-Glutamate (R00260, EC 5.1.1.3). Catalysed by glutamate racemase: IA203_09675.
Pyridoxine <=> Pyridoxine phosphate. ATP + Pyridoxine <=> ADP + Pyridoxine phosphate (R01909, EC 2.7.1.35). Catalysed by pyridoxine kinase: pdxY (IA203_09015).
Acetyl phosphate <=> Acetate. Acetyl phosphate + H2O <=> Acetate + Orthophosphate (R00317, EC 3.6.1.7). Catalysed by acylphosphatase: IA203_07900.
